One subsystem of blankName (SysBioChalmers/Yarrowia_Multifactor), a genome-scale metabolic model of Yarrowia lipolytica CLIB122: 16 reactions and 9 genes.

1. acylation of GPI inositol at 2 position, GPI-anchor assembly, step 3
   6-(alpha-D-glucosaminyl)-1-phosphatidyl-1D-myo-inositol [endoplasmic reticulum] + palmitoyl-CoA [endoplasmic reticulum] + 6.98454 prot_Q6CAW6 [cytoplasm] -> 6-(alpha-D-glucosaminyl)-O-acyl-1-phosphatidyl-1D-myo-inositol [endoplasmic reticulum] + CoA [endoplasmic reticulum]
   Genes: YALI0C23793g

2. acylation of GPI inositol at 2 position, GPI-anchor assembly, step 3 (reversible)
   6-(alpha-D-glucosaminyl)-O-acyl-1-phosphatidyl-1D-myo-inositol [endoplasmic reticulum] + CoA [endoplasmic reticulum] + 13.0472 prot_Q6CAW6 [cytoplasm] -> 6-(alpha-D-glucosaminyl)-1-phosphatidyl-1D-myo-inositol [endoplasmic reticulum] + palmitoyl-CoA [endoplasmic reticulum]
   Genes: YALI0C23793g

3. GPI-anchor assembly, step 2 (reversible)
   H+_p+1 [endoplasmic reticulum] + 6-(alpha-D-glucosaminyl)-1-phosphatidyl-1D-myo-inositol [endoplasmic reticulum] + acetate [endoplasmic reticulum] + 0.256757 prot_Q6C513 [cytoplasm] -> H2O [endoplasmic reticulum] + 6-(N-acetyl-alpha-D-glucosaminyl)-1-phosphatidyl-1D-myo-inositol [endoplasmic reticulum]
   Genes: YALI0E21934g

4. GPI-anchor assembly, step 2
   H2O [endoplasmic reticulum] + 6-(N-acetyl-alpha-D-glucosaminyl)-1-phosphatidyl-1D-myo-inositol [endoplasmic reticulum] + 0.342098 prot_Q6C513 [cytoplasm] -> H+_p+1 [endoplasmic reticulum] + 6-(alpha-D-glucosaminyl)-1-phosphatidyl-1D-myo-inositol [endoplasmic reticulum] + acetate [endoplasmic reticulum]
   Genes: YALI0E21934g

5. GPI-anchor assembly, step 5
   6-(alpha-D-glucosaminyl)-O-acyl-1-phosphatidyl-1D-myo-inositol [endoplasmic reticulum] + dolichyl D-mannosyl phosphate_C26H47O9P(C5H8)n [endoplasmic reticulum] + 0.0251947 prot_Q6C5K1 [cytoplasm] + 0.0196434 prot_Q6CGA3 [cytoplasm] -> dolichyl phosphate_C20H37O4P(C5H8)n [endoplasmic reticulum] + 6-O-[alpha-D-mannosyl-(1-4)-alpha-D-glucosaminyl]-O-acyl-1-phosphatidyl-1D-myo-inositol [endoplasmic reticulum]
   Genes: YALI0A20922g and YALI0E17391g

6. GPI-anchor assembly, step 5 (reversible)
   dolichyl phosphate_C20H37O4P(C5H8)n [endoplasmic reticulum] + 6-O-[alpha-D-mannosyl-(1-4)-alpha-D-glucosaminyl]-O-acyl-1-phosphatidyl-1D-myo-inositol [endoplasmic reticulum] + 0.0251947 prot_Q6C5K1 [cytoplasm] + 0.0196434 prot_Q6CGA3 [cytoplasm] -> 6-(alpha-D-glucosaminyl)-O-acyl-1-phosphatidyl-1D-myo-inositol [endoplasmic reticulum] + dolichyl D-mannosyl phosphate_C26H47O9P(C5H8)n [endoplasmic reticulum]
   Genes: YALI0A20922g and YALI0E17391g

7. GPI-anchor assembly, step 7
   dolichyl D-mannosyl phosphate_C26H47O9P(C5H8)n [endoplasmic reticulum] + 6-O-{2-O-[(2-aminoethyl)phosphoryl]-alpha-D-mannosyl-(1-4)-alpha-D-glucosaminyl}-O-acyl-1-phosphatidyl-1D-myo-inositol [endoplasmic reticulum] + 0.0173869 prot_Q6C216 [cytoplasm] -> dolichyl phosphate_C20H37O4P(C5H8)n [endoplasmic reticulum] + 6-O-{alpha-D-mannosyl-(1-6)-2-O-[(2-aminoethyl)phosphoryl]-alpha-D-mannosyl-(1-4)-alpha-D-glucosaminyl}-O-acyl-1-phosphatidyl-1D-myo-inositol [endoplasmic reticulum]
   Genes: YALI0F11649g

8. GPI-anchor assembly, step 7 (reversible)
   dolichyl phosphate_C20H37O4P(C5H8)n [endoplasmic reticulum] + 6-O-{alpha-D-mannosyl-(1-6)-2-O-[(2-aminoethyl)phosphoryl]-alpha-D-mannosyl-(1-4)-alpha-D-glucosaminyl}-O-acyl-1-phosphatidyl-1D-myo-inositol [endoplasmic reticulum] + 0.0173869 prot_Q6C216 [cytoplasm] -> dolichyl D-mannosyl phosphate_C26H47O9P(C5H8)n [endoplasmic reticulum] + 6-O-{2-O-[(2-aminoethyl)phosphoryl]-alpha-D-mannosyl-(1-4)-alpha-D-glucosaminyl}-O-acyl-1-phosphatidyl-1D-myo-inositol [endoplasmic reticulum]
   Genes: YALI0F11649g

9. GPI-anchor assembly, step 8
   dolichyl D-mannosyl phosphate_C26H47O9P(C5H8)n [endoplasmic reticulum] + 6-O-{alpha-D-mannosyl-(1-6)-2-O-[(2-aminoethyl)phosphoryl]-alpha-D-mannosyl-(1-4)-alpha-D-glucosaminyl}-O-acyl-1-phosphatidyl-1D-myo-inositol [endoplasmic reticulum] + 0.0249069 prot_Q6CAB8 [cytoplasm] -> 6-O-{alpha-D-mannosyl-(1-2)-alpha-D-mannosyl-(1-6)-2-O-[(2-aminoethyl)phosphoryl]-alpha-D-mannosyl-(1-4)-alpha-D-glucosaminyl}-O-acyl-1-phosphatidyl-1D-myo-inositol [endoplasmic reticulum]
   Genes: YALI0D04202g

10. GPI-anchor assembly, step 8 (reversible)
   6-O-{alpha-D-mannosyl-(1-2)-alpha-D-mannosyl-(1-6)-2-O-[(2-aminoethyl)phosphoryl]-alpha-D-mannosyl-(1-4)-alpha-D-glucosaminyl}-O-acyl-1-phosphatidyl-1D-myo-inositol [endoplasmic reticulum] + 0.0249069 prot_Q6CAB8 [cytoplasm] -> dolichyl D-mannosyl phosphate_C26H47O9P(C5H8)n [endoplasmic reticulum] + 6-O-{alpha-D-mannosyl-(1-6)-2-O-[(2-aminoethyl)phosphoryl]-alpha-D-mannosyl-(1-4)-alpha-D-glucosaminyl}-O-acyl-1-phosphatidyl-1D-myo-inositol [endoplasmic reticulum]
   Genes: YALI0D04202g

11. GPI-anchor assembly, step 9
   phosphatidylethanolamine [endoplasmic reticulum] + 6-O-{alpha-D-mannosyl-(1-2)-alpha-D-mannosyl-(1-6)-2-O-[(2-aminoethyl)phosphoryl]-alpha-D-mannosyl-(1-4)-alpha-D-glucosaminyl}-O-acyl-1-phosphatidyl-1D-myo-inositol [endoplasmic reticulum] + 5.34771 prot_Q6C741 [cytoplasm] -> 6-[6-(2-aminoethylphosphoryl)-alpha-mannosyl-(1-6)-2-(2-aminoethylphosphoryl)-alpha-mannosyl-(1-6)-alpha-2-(2-aminoethylphosphoryl)mannosyl-(1-4)-alpha-glucosaminyl]-O-acyl-1-phosphatidyl-1D-myo-inositol [endoplasmic reticulum] + diglyceride [endoplasmic reticulum]
   Genes: YALI0E03960g

12. GPI-anchor assembly, step 9 (reversible)
   6-[6-(2-aminoethylphosphoryl)-alpha-mannosyl-(1-6)-2-(2-aminoethylphosphoryl)-alpha-mannosyl-(1-6)-alpha-2-(2-aminoethylphosphoryl)mannosyl-(1-4)-alpha-glucosaminyl]-O-acyl-1-phosphatidyl-1D-myo-inositol [endoplasmic reticulum] + diglyceride [endoplasmic reticulum] + 0.0040015 prot_Q6C741 [cytoplasm] -> phosphatidylethanolamine [endoplasmic reticulum] + 6-O-{alpha-D-mannosyl-(1-2)-alpha-D-mannosyl-(1-6)-2-O-[(2-aminoethyl)phosphoryl]-alpha-D-mannosyl-(1-4)-alpha-D-glucosaminyl}-O-acyl-1-phosphatidyl-1D-myo-inositol [endoplasmic reticulum]
   Genes: YALI0E03960g

13. GPI-anchor assembly, step 6
   6-O-[alpha-D-mannosyl-(1-4)-alpha-D-glucosaminyl]-O-acyl-1-phosphatidyl-1D-myo-inositol [endoplasmic reticulum] + phosphatidylethanolamine [endoplasmic reticulum] + 2.1861 prot_Q6C0Z3 [cytoplasm] -> 6-O-{2-O-[(2-aminoethyl)phosphoryl]-alpha-D-mannosyl-(1-4)-alpha-D-glucosaminyl}-O-acyl-1-phosphatidyl-1D-myo-inositol [endoplasmic reticulum]
   Genes: YALI0F20570g

14. GPI-anchor assembly, step 6 (reversible)
   6-O-{2-O-[(2-aminoethyl)phosphoryl]-alpha-D-mannosyl-(1-4)-alpha-D-glucosaminyl}-O-acyl-1-phosphatidyl-1D-myo-inositol [endoplasmic reticulum] + 0.0173177 prot_Q6C0Z3 [cytoplasm] -> 6-O-[alpha-D-mannosyl-(1-4)-alpha-D-glucosaminyl]-O-acyl-1-phosphatidyl-1D-myo-inositol [endoplasmic reticulum] + phosphatidylethanolamine [endoplasmic reticulum]
   Genes: YALI0F20570g

15. GPI-anchor assembly, step 9
   phosphatidylethanolamine [endoplasmic reticulum] + 6-O-{alpha-D-mannosyl-(1-2)-alpha-D-mannosyl-(1-6)-2-O-[(2-aminoethyl)phosphoryl]-alpha-D-mannosyl-(1-4)-alpha-D-glucosaminyl}-O-acyl-1-phosphatidyl-1D-myo-inositol [endoplasmic reticulum] + 5.761 prot_Q6C664 [cytoplasm] -> 6-[6-(2-aminoethylphosphoryl)-alpha-mannosyl-(1-6)-2-(2-aminoethylphosphoryl)-alpha-mannosyl-(1-6)-alpha-2-(2-aminoethylphosphoryl)mannosyl-(1-4)-alpha-glucosaminyl]-O-acyl-1-phosphatidyl-1D-myo-inositol [endoplasmic reticulum] + diglyceride [endoplasmic reticulum]
   Genes: YALI0E12089g

16. GPI-anchor assembly, step 9 (reversible)
   6-[6-(2-aminoethylphosphoryl)-alpha-mannosyl-(1-6)-2-(2-aminoethylphosphoryl)-alpha-mannosyl-(1-6)-alpha-2-(2-aminoethylphosphoryl)mannosyl-(1-4)-alpha-glucosaminyl]-O-acyl-1-phosphatidyl-1D-myo-inositol [endoplasmic reticulum] + diglyceride [endoplasmic reticulum] + 0.0186429 prot_Q6C664 [cytoplasm] -> phosphatidylethanolamine [endoplasmic reticulum] + 6-O-{alpha-D-mannosyl-(1-2)-alpha-D-mannosyl-(1-6)-2-O-[(2-aminoethyl)phosphoryl]-alpha-D-mannosyl-(1-4)-alpha-D-glucosaminyl}-O-acyl-1-phosphatidyl-1D-myo-inositol [endoplasmic reticulum]
   Genes: YALI0E12089g

Genes: YALI0C23793g, YALI0E21934g, YALI0A20922g, YALI0E17391g, YALI0F20570g, YALI0F11649g, YALI0D04202g, YALI0E03960g, YALI0E12089g

Subsystem: Glycosylphosphatidylinositol (GPI)-anchor biosynthesis